Pantoea_agglomerans_299R_SEED_model (roschlec/phdproject): Starch and sucrose metabolism
Organism: Pantoea agglomerans 299R
12 reactions and 14 genes.
The model file names no subsystems; reactions are grouped by the subsystem or pathway that their identifiers have in BiGG, VMH, KEGG or MetaCyc, so a group may be only a fragment of its pathway.

1. maltose glucohydrolase (rxn00022_c0), EC 3.2.1.20
   H2O + Maltose => 2 D-Glucose  (cytosol_0)
   Genes: fig|6666666.267997.peg.254

2. Amylomaltase (maltotetraose) (rxn08127_c0), EC 2.4.1.25, 2.4.1.8, 3.2.1.20
   Maltose + Maltotetraose <=> D-Glucose + Maltopentaose  (cytosol_0)
   Genes: fig|6666666.267997.peg.2769 or fig|6666666.267997.peg.1982

3. Amylomaltase (maltopentaose) (rxn08128_c0), EC 2.4.1.25, 2.4.1.8, 3.2.1.20
   Maltose + Maltopentaose <=> D-Glucose + Maltohexaose  (cytosol_0)
   Genes: fig|6666666.267997.peg.1982 or fig|6666666.267997.peg.2769

4. Amylomaltase (maltotriose) (rxn08126_c0), EC 2.4.1.25, 2.4.1.8, 3.2.1.20
   Maltose + Amylotriose <=> D-Glucose + Maltotetraose  (cytosol_0)
   Genes: fig|6666666.267997.peg.2769 or fig|6666666.267997.peg.1982

5. alpha,alpha-Trehalose glucohydrolase (rxn00007_c0), EC 3.2.1.28
   H2O + TRHL <=> 2 D-Glucose  (cytosol_0)
   Genes: fig|6666666.267997.peg.1887 or fig|6666666.267997.peg.1097

6. ATP alpha D glucose 1 phosphate adenylyltransferase (rxn00695_c0), EC 2.7.7.27
   ATP + Glucose-1-phosphate <=> PPi + ADPglucose  (cytosol_0)
   Genes: unknown gene and fig|6666666.267997.peg.2787

7. cellobiose glucohydrolase (rxn00020_c0), EC 3.2.1.21
   H2O + CELB => 2 beta-D-Glucose  (cytosol_0)
   Genes: (fig|6666666.267997.peg.3299 or fig|6666666.267997.peg.70) or fig|6666666.267997.peg.2136

8. Trehalose-6-phosphate phosphohydrolase (rxn02004_c0), EC 3.1.3.12
   H2O + Trehalose 6-phosphate => Phosphate + TRHL  (cytosol_0)
   Genes: fig|6666666.267997.peg.556

9. 3 phospho D glyceroyl phosphate alpha D glucose 1 phosphate 6 phosphotransferase (rxn01215_c0), EC 2.7.1.106
   H+ + Glucose-1-phosphate + 1,3-Bisphospho-D-glycerate <=> 3-Phosphoglycerate + alpha-D-glucose-1,6-biphosphate  (cytosol_0)
   Genes: fig|6666666.267997.peg.3032 or fig|6666666.267997.peg.1822

10. Sucrose 6-phosphate fructohydrolase (rxn02760_c0), EC 3.2.1.26
   H2O + 6-Phosphosucrose <=> D-glucose-6-phosphate + D-Fructose  (cytosol_0)
   Genes: fig|6666666.267997.peg.1502

11. cellobiose glucohydrolase (rxn00222_c0), EC 3.2.1.21, 3.2.1.74
   H2O + CELB => 2 D-Glucose  (cytosol_0)
   Genes: fig|6666666.267997.peg.70 or fig|6666666.267997.peg.3299

12. GTP:alpha-D-glucose-1-phosphate guanylyltransferase (rxn00700_c0), EC 2.7.7.34
   GTP + Glucose-1-phosphate <=> PPi + GDP-glucose  (cytosol_0)
   Genes: fig|6666666.267997.peg.673